A KEGG organism pathway
Organism: Synechococcus elongatus UTEX 2973 (Prokaryotes > Bacteria > Cyanobacteriota > Synechococcus)
Projected from a reference pathway through KEGG orthologs, so not all of it need apply to this organism.

Reactions:
* L-Alanine <=> D-Alanine (R00401, EC 5.1.1.1). Catalysed by alanine racemase: M744_05335.
* D-Alanine => D-Alanyl-D-alanine. ATP + 2 D-Alanine <=> ADP + Orthophosphate + D-Alanyl-D-alanine (R01150, EC 6.3.2.4). Catalysed by D-alanine-D-alanine ligase: M744_04385.
* D-Glutamine => D-Glutamate. D-Glutamine + H2O <=> D-Glutamate + Ammonia (R01579, EC 3.5.1.2). Catalysed by phosphoribosylformylglycinamidine synthase subunit PurQ / glutaminase: M744_12655.
* D-Glutamate => UDP-N-acetylmuramoyl-L-alanyl-D-glutamate. ATP + UDP-N-acetylmuramoyl-L-alanine + D-Glutamate <=> ADP + Orthophosphate + UDP-N-acetylmuramoyl-L-alanyl-D-glutamate (R02783, EC 6.3.2.9). Catalysed by UDP-N-acetylmuramoylalanine--D-glutamate ligase: murD (M744_08150).
* D-Glutamate => N-Acetyl-D-glutamate. D-Glutamate + Acetyl-CoA <=> N-Acetyl-D-glutamate + CoA (R13096, EC 2.3.1.-). Catalysed by D-glutamate N-acetyltransferase: M744_04400.
* N-Acetyl-D-glutamate <=> N-Acetyl-L-glutamate (R13097, EC 5.1.1.25). Catalysed by L-Ala-D/L-Glu epimerase / N-acetyl-D-glutamate racemase: M744_04395.
* L-Glutamate <=> D-Glutamate (R00260, EC 5.1.1.3). Catalysed by glutamate racemase: M744_04460.
* LL-2,6-Diaminoheptanedioate <=> meso-2,6-Diaminoheptanedioate (R02735, EC 5.1.1.7). Catalysed by diaminopimelate epimerase: M744_06790.
* meso-2,6-Diaminoheptanedioate => L-Lysine. meso-2,6-Diaminoheptanedioate <=> L-Lysine + CO2 (R00451, EC 4.1.1.20). Catalysed by diaminopimelate decarboxylase: M744_01715.

Name of this pathway: D-Amino acid metabolism - Synechococcus elongatus UTEX 2973
KEGG pathway syu00470
Class: Metabolism > Metabolism of other amino acids
